Folate biosynthesis in Weissella cibaria
Subsystem of 137591.34 (emmamglass/ProbioticsAndWomensHealth), a genome-scale metabolic model of Weissella cibaria. It holds 10 reactions and 10 genes.
The model file names no subsystems; reactions are grouped by the subsystem or pathway that their identifiers have in BiGG, VMH, KEGG or MetaCyc, so a group may be only a fragment of its pathway.
Gene identifiers with a prefix, such as gha:NCTC10459_00851, appear to be sequence matches in KEGG and can belong to other species.

1. Gtp 8,9-Hydrolase, EC 3.5.4.16
   GTP + H2O → Formamidopyrimidine nucleoside triphosphate + H+  (cytosol)
   Genes: gha:NCTC10459_00851 or lpl:lp_3297

2. Formamidopyrimidine Nucleoside Triphosphate Amidohydrolase, EC 3.5.4.16
   H2O + Formamidopyrimidine nucleoside triphosphate ⇌ Formate + 2,5-Diaminopyrimidine nucleoside triphosphate + H+  (cytosol)
   Genes: gha:NCTC10459_00851 or lpl:lp_3297

3. 2,5-Diaminopyrimidine Nucleoside Triphosphate Mutase, EC 3.5.4.16
   2,5-Diaminopyrimidine nucleoside triphosphate ⇌ 2,5-Diamino-6-(5'-triphosphoryl-3',4'-trihydroxy-2'-oxopentyl)- amino-4-oxopyrimidine  (cytosol)
   Genes: gha:NCTC10459_00851 or lpl:lp_3297

4. 2-Amino-4-Hydroxy-6-(Erythro-1,2,3-Trihydroxypropyl) Dihydropteridine Triphosphate Hydrolase, EC 3.5.4.16
   2,5-Diamino-6-(5'-triphosphoryl-3',4'-trihydroxy-2'-oxopentyl)- amino-4-oxopyrimidine → 7,8-Dihydroneopterin 3'-triphosphate + H2O  (cytosol)
   Genes: gha:NCTC10459_00851 or lpl:lp_3297

5. 2-Amino-4-Hydroxy-6-(Erythro-1,2,3-Trihydroxypropyl) Dihydropteridine Triphosphate Phosphohydrolase (Alkaline Optimum), EC 3.1.3.1
   3 H2O + 7,8-Dihydroneopterin 3'-triphosphate → 3 Phosphate + 2 H+ + Dihydroneopterin  (cytosol)
   Genes: pmo:Pmob_1448 or llm:llmg_1854

6. Dihydroneopterin Aldolase, EC 4.1.2.25
   Dihydroneopterin ⇌ Glycolaldehyde + 6-hydroxymethyl dihydropterin  (cytosol)
   Genes: wcb:AO080_11175

7. 2-Amino-4-hydroxy-6-hydroxymethyl-7,8-dihydropteridine:4-, EC 2.5.1.15
   ABEE + 6-hydroxymethyl dihydropterin ⇌ H2O + Dihydropteroate  (cytosol)
   Genes: wcb:AO080_11155

8. 7,8-dihydrofolate synthetase, EC 6.3.2.12, 6.3.2.17
   ATP + L-Glutamate + Dihydropteroate → ADP + Phosphate + H+ + Dihydrofolate  (cytosol)
   Genes: wcb:AO080_11160 or wcb:AO080_09625 or wcb:AO080_04925

9. 2-amino-4-hydroxy-6-hydroxymethyldihydropteridine diphosphokinase, EC 2.7.6.3
   ATP + 6-hydroxymethyl dihydropterin ⇌ AMP + 2 H+ + 2-Amino-4-hydroxy-6-hydroxymethyl-7-8-dihydropteridinediphosphate  (cytosol)
   Genes: wcb:AO080_11170

10. (2-amino-4-hydroxy-7,8-dihydropteridin-6-yl)methyl-diphosphate:4-aminobenzoate 2-amino-4-hydroxydihydropteridine-6-methenyltransferase, EC 2.5.1.15
   ABEE + 2-Amino-4-hydroxy-6-hydroxymethyl-7-8-dihydropteridinediphosphate → Dihydropteroate + PPi  (cytosol)
   Genes: wcb:AO080_11155